2702.168 (emmamglass/ProbioticsAndWomensHealth): Exchange and demand reactions
Organism: Gardnerella vaginalis
52 reactions.

Boundary reactions, extracellular, both ways: Oxalate; Tetrathionate; K+; Na+; Fe2+; L-Tyrosine; Co2+; L-Cysteine; L-Valine; Mg; D-Fructose; Thiamin; Oxaloacetate; L-Asparagine; L-Phenylalanine; Cl-; L-Tryptophan; Deoxycytidine; L-Glutamate; Phosphate; L-Proline; L-Malate; BIOT; Pyridoxol; L-Histidine; Riboflavin; Ca2+; Mn2+; PAN; Folate; L-Methionine; Citrulline; Deoxyadenosine; Formate; L-Leucine; Nicotinamide; methymenaquinol 7; H+; Sulfite; H2O; L-Alanine; L-Arginine; L-Aspartate; L-Glutamine; Glycine; L-Isoleucine; L-Lysine; L-Serine; L-Threonine; D-Glucose; N2.

Boundary reactions, cytosol, leaves the system: Biomass.